Path2Models BMID000000141211: Glyoxylate and dicarboxylate metabolism
Organism: Staphylococcus lugdunensis (strain HKU09-01)
19 reactions and 34 genes.
The model assigns no subsystems; reactions are grouped by the KEGG pathway of their KEGG reaction, so a group may be only a fragment of its pathway. Arrows are two-way because the pipeline did not curate directions.

- H2O + cis-aconitate(3-) <-> isocitrate(3-) in the intracellular. isocitrate hydro-lyase (cis-aconitate-forming) (EC 4.2.1.3), encoded by SLGD_01549. KEGG R01900.
- H2O + cis-aconitate(3-) <-> citrate in the intracellular. citrate hydro-lyase (cis-aconitate-forming) (EC 4.2.1.3, 4.2.1.4), encoded by SLGD_01549 or MetaCyc_GHG4_1546_MONOMER. KEGG R01325.
- H2O + acetyl-CoA(4-) + oxaloacetate <-> H(+) + CoA + citrate in the intracellular. acetyl-CoA:oxaloacetate C-acetyltransferase (thioester-hydrolysing) (EC 2.3.3.1, 2.3.3.3, 4.1.3.7), encoded by SLGD_01234 or MetaCyc_GHG4_1231_MONOMER. KEGG R00351.
- CoA + acetoacetyl-CoA(4-) <-> 2 acetyl-CoA(4-) in the intracellular. Acetyl-CoA:acetyl-CoA C-acetyltransferase (EC 2.3.1.16, 2.3.1.9), encoded by SLGD_00447 or SLGD_01667. KEGG R00238.
- H(+) + L-glutamine zwitterion + ADP + phosphate <-> NH4(+) + ATP + L-glutamate in the intracellular. L-Glutamate:ammonia ligase (ADP-forming) (EC 6.3.1.2), encoded by SLGD_01582 or MetaCyc_GHG4_1579_MONOMER. KEGG R00253.
- 2 H(+) + 2 reduced ferredoxin + 2-oxoglutarate + L-glutamine zwitterion <-> 2 oxidized ferredoxin + 2 L-glutamate in the intracellular. L-glutamate:ferredoxin oxidoreductase (transaminating) (EC 1.4.7.1), encoded by MetaCyc_GHG4_531_MONOMER. KEGG R00021.
- glycine + (6S)-5,6,7,8-tetrahydrofolate + NAD(+) <-> NADH(2-) + CO(2) + NH4(+) + (6R)-5,10-methylenetetrahydrofolate in the intracellular. glycine synthase (EC 1.4.4.2, 1.8.1.4, 2.1.2.10), encoded by SLGD_02016 or SLGD_01378 or MetaCyc_GHG4_1375_MONOMER. KEGG R01221.
- formate + NAD(+) <-> NADH(2-) + CO(2) in the intracellular. Formate:NAD+ oxidoreductase (EC 1.2.1.2), encoded by SLGD_00720 or SLGD_02189 or MetaCyc_GHG4_720_MONOMER or MetaCyc_GHG4_745_MONOMER or MetaCyc_GHG4_2188_MONOMER. KEGG R00519.
- H(+) + CO(2) + ferrocytochrome b1 <-> formate + ferricytochrome b1 in the intracellular. Formate:ferricytochrome-b1 oxidoreductase (EC 1.2.2.1), encoded by MetaCyc_GHG4_720_MONOMER. KEGG R03146.
- H2O + 10-formyltetrahydrofolate(2-) <-> H(+) + formate + (6S)-5,6,7,8-tetrahydrofolate in the intracellular. 10-Formyltetrahydrofolate amidohydrolase (EC 3.5.1.10), no gene assigned. KEGG R00944.
- (6R)-5,10-methylenetetrahydrofolate + H2O + glycine <-> L-serine + (6S)-5,6,7,8-tetrahydrofolate in the intracellular. 5,10-Methylenetetrahydrofolate:glycine hydroxymethyltransferase (EC 2.1.2.1), encoded by SLGD_00911 or SLGD_01378 or MetaCyc_GHG4_910_MONOMER. KEGG R00945.
- L-serine + glyoxylate <-> glycine + 3-hydroxypyruvate in the intracellular. L-Serine:glyoxylate aminotransferase (EC 2.6.1.45), encoded by SLGD_00911 or MetaCyc_GHG4_1524_MONOMER. KEGG R00588.
- H(+) + NADH(2-) + oxaloacetate <-> NAD(+) + (S)-malate in the intracellular. (S)-malate:NAD+ oxidoreductase (EC 1.1.1.299, 1.1.1.37, 1.1.1.38), encoded by SLGD_02139 or MetaCyc_GHG4_2138_MONOMER. KEGG R00342.
- H(+) + NADH(2-) + glyoxylate <-> glycolate + NAD(+) in the intracellular. Glycolate:NAD+ oxidoreductase (EC 1.1.1.26, 1.1.1.29, 1.1.1.79), encoded by MetaCyc_GHG4_724_MONOMER or MetaCyc_GHG4_1940_MONOMER. KEGG R00717.
- H2O + 2-phosphonatoglycolate(3-) <-> glycolate + phosphate in the intracellular. 2-Phosphoglycolate phosphohydrolase (EC 3.1.3.18), encoded by SLGD_02328 or MetaCyc_GHG4_709_MONOMER. KEGG R01334.
- H(+) + 3-phospho-D-glycerate + ADP <-> D-glycerate + ATP in the intracellular. ATP:(R)-glycerate 3-phosphotransferase (EC 2.7.1.31), encoded by SLGD_00574 or SLGD_02087 or MetaCyc_GHG4_574_MONOMER or MetaCyc_GHG4_2086_MONOMER. KEGG R01514.
- pyruvate + glyoxylate <-> 4-hydroxy-2-oxoglutarate(2-) in the intracellular. 4-hydroxy-2-oxoglutarate glyoxylate-lyase (pyruvate-forming) (EC 4.1.1.3, 4.1.2.14, 4.1.3.16), encoded by SLGD_00134. KEGG R00470.
- 2 H2O + dioxygen <-> 2 hydrogen peroxide in the intracellular. hydrogen-peroxide:hydrogen-peroxide oxidoreductase (EC 1.11.1.21, 1.11.1.6), encoded by SLGD_01564 or MetaCyc_GHG4_1561_MONOMER. KEGG R00009.
- H2O + crotonoyl-CoA(4-) <-> (R)-3-hydroxybutanoyl-CoA(4-) in the intracellular. (3R)-3-Hydroxybutanoyl-CoA hydro-lyase (EC 1.1.1.36, 4.2.1.55), encoded by MetaCyc_GHG4_1824_MONOMER. KEGG R03027.

Genes: SLGD_01549, MetaCyc_GHG4_1546_MONOMER, SLGD_01234, MetaCyc_GHG4_1231_MONOMER, SLGD_02139, MetaCyc_GHG4_2138_MONOMER, SLGD_00447, SLGD_01667, SLGD_01582, MetaCyc_GHG4_1579_MONOMER, SLGD_00574, SLGD_02087, MetaCyc_GHG4_574_MONOMER, MetaCyc_GHG4_2086_MONOMER, SLGD_00911, SLGD_01378, MetaCyc_GHG4_910_MONOMER, SLGD_00134, SLGD_00720, SLGD_02189, MetaCyc_GHG4_720_MONOMER, MetaCyc_GHG4_745_MONOMER, MetaCyc_GHG4_2188_MONOMER, SLGD_02328, MetaCyc_GHG4_709_MONOMER, SLGD_02016, MetaCyc_GHG4_1375_MONOMER, SLGD_01564, MetaCyc_GHG4_1561_MONOMER, MetaCyc_GHG4_1524_MONOMER, MetaCyc_GHG4_1824_MONOMER, MetaCyc_GHG4_531_MONOMER, MetaCyc_GHG4_724_MONOMER, MetaCyc_GHG4_1940_MONOMER